# 2-Oxocarboxylic acid metabolism - Lysinibacillus sp. PLM2
KEGG pathway lyp01210
Organism: Lysinibacillus sp. PLM2 (Prokaryotes > Bacteria > Bacilli > Lysinibacillus)
Genes are placed on KEGG's reference pathway by orthology. The organism may not use every step.
Class: Pathway map

Valine/isoleucine biosynthesis, pyruvate => valine / 2-oxobutanoate => isoleucine (module M00019, complete in this genome)
(1) Pyruvate => (S)-2-Acetolactate. (S)-2-Acetolactate + CO2 <=> 2 Pyruvate (R00226, EC 2.2.1.6). Catalysed by acetolactate synthase I/II/III large subunit: alsS (MTP04_18670); acetolactate synthase I/III small subunit: ilvH (MTP04_18660).
(2) (S)-2-Acetolactate <=> 3-Hydroxy-3-methyl-2-oxobutanoic acid (R05071, EC 1.1.1.86). Catalysed by ketol-acid reductoisomerase: ilvC (MTP04_18650).
(3) 3-Hydroxy-3-methyl-2-oxobutanoic acid => (R)-2,3-Dihydroxy-3-methylbutanoate. (R)-2,3-Dihydroxy-3-methylbutanoate + NADP+ <=> 3-Hydroxy-3-methyl-2-oxobutanoic acid + NADPH + H+ (R04440, EC 1.1.1.86). Catalysed by ketol-acid reductoisomerase: ilvC.
  Alternative to steps 2-3: (S)-2-Acetolactate => (R)-2,3-Dihydroxy-3-methylbutanoate. (R)-2,3-Dihydroxy-3-methylbutanoate + NADP+ <=> (S)-2-Acetolactate + NADPH + H+ (R04439, EC 1.1.1.86). Catalysed by ketol-acid reductoisomerase: ilvC.
(4) (R)-2,3-Dihydroxy-3-methylbutanoate => 3-Methyl-2-oxobutanoic acid. (R)-2,3-Dihydroxy-3-methylbutanoate <=> 3-Methyl-2-oxobutanoic acid + H2O (R04441, EC 4.2.1.9). Catalysed by dihydroxy-acid dehydratase: ilvD_1 (MTP04_18680), ilvD_2 (MTP04_27770).
(5) 3-Methyl-2-oxobutanoic acid <=> L-Valine. L-Valine + 2-Oxoglutarate <=> 3-Methyl-2-oxobutanoic acid + L-Glutamate (R01214, EC 2.6.1.42). Catalysed by branched-chain amino acid aminotransferase: ilvK (MTP04_20890).
(6) New starting compound: 2-Oxobutanoate => (S)-2-Aceto-2-hydroxybutanoate. Pyruvate + 2-Oxobutanoate <=> (S)-2-Aceto-2-hydroxybutanoate + CO2 (R08648, EC 2.2.1.6). Catalysed by acetolactate synthase I/II/III large subunit: alsS; acetolactate synthase I/III small subunit: ilvH.
(7) (S)-2-Aceto-2-hydroxybutanoate <=> (R)-3-Hydroxy-3-methyl-2-oxopentanoate (R05069, EC 1.1.1.86). Catalysed by ketol-acid reductoisomerase: ilvC.
(8) (R)-3-Hydroxy-3-methyl-2-oxopentanoate => (R)-2,3-Dihydroxy-3-methylpentanoate. (R)-2,3-Dihydroxy-3-methylpentanoate + NADP+ <=> (R)-3-Hydroxy-3-methyl-2-oxopentanoate + NADPH + H+ (R05068, EC 1.1.1.86). Catalysed by ketol-acid reductoisomerase: ilvC.
(9) (R)-2,3-Dihydroxy-3-methylpentanoate => (S)-3-Methyl-2-oxopentanoic acid. (R)-2,3-Dihydroxy-3-methylpentanoate <=> (S)-3-Methyl-2-oxopentanoic acid + H2O (R05070, EC 4.2.1.9). Catalysed by dihydroxy-acid dehydratase: ilvD_1, ilvD_2.
(10) (S)-3-Methyl-2-oxopentanoic acid <=> L-Isoleucine. L-Isoleucine + 2-Oxoglutarate <=> (S)-3-Methyl-2-oxopentanoic acid + L-Glutamate (R02199, EC 2.6.1.42). Catalysed by branched-chain amino acid aminotransferase: ilvK.

Citrate cycle, first carbon oxidation, oxaloacetate => 2-oxoglutarate (module M00010, complete in this genome)
(1) Oxaloacetate + Acetyl-CoA => Citrate. Citrate + CoA <=> Acetyl-CoA + H2O + Oxaloacetate (R00351, EC 2.3.3.1, 2.3.3.5). Catalysed by citrate synthase: citZ (MTP04_27070).
(2) Citrate => Isocitrate. Citrate <=> cis-Aconitate + H2O (R01325, EC 4.2.1.3). Catalysed by aconitate hydratase: citB_1 (MTP04_18550), citB_2 (MTP04_29950). Then: Isocitrate <=> cis-Aconitate + H2O (R01900, EC 4.2.1.3). Catalysed by aconitate hydratase: citB_1, citB_2. Alternatively: Citrate <=> Isocitrate (R01324, EC 4.2.1.3). Catalysed by aconitate hydratase: citB_1, citB_2.
(3) Isocitrate => 2-Oxoglutarate. Isocitrate + NADP+ <=> Oxalosuccinate + NADPH + H+ (R01899, EC 1.1.1.42). Catalysed by isocitrate dehydrogenase: MTP04_27060. Then: Oxalosuccinate <=> 2-Oxoglutarate + CO2 (R00268, EC 1.1.1.42). Catalysed by isocitrate dehydrogenase: MTP04_27060. Alternatively: Isocitrate + NADP+ <=> 2-Oxoglutarate + CO2 + NADPH + H+ (R00267, EC 1.1.1.42). Catalysed by isocitrate dehydrogenase: MTP04_27060.

Ornithine biosynthesis, glutamate => ornithine (module M00028, complete in this genome)
(1) L-Glutamate => N-Acetyl-L-glutamate. Acetyl-CoA + L-Glutamate <=> CoA + N-Acetyl-L-glutamate (R00259, EC 2.3.1.1). Catalysed by glutamate N-acetyltransferase / amino-acid N-acetyltransferase: argJ (MTP04_27490).
(2) N-Acetyl-L-glutamate => N-Acetyl-L-glutamate 5-phosphate. ATP + N-Acetyl-L-glutamate <=> ADP + N-Acetyl-L-glutamate 5-phosphate (R02649, EC 2.7.2.8). Catalysed by acetylglutamate kinase: argB (MTP04_27480).
(3) N-Acetyl-L-glutamate 5-phosphate => N-Acetyl-L-glutamate 5-semialdehyde. N-Acetyl-L-glutamate 5-semialdehyde + Orthophosphate + NADP+ <=> N-Acetyl-L-glutamate 5-phosphate + NADPH + H+ (R03443, EC 1.2.1.38). Catalysed by N-acetyl-gamma-glutamyl-phosphate reductase: argC (MTP04_27500).
(4) N-Acetyl-L-glutamate 5-semialdehyde => N-Acetylornithine. N-Acetylornithine + 2-Oxoglutarate <=> N-Acetyl-L-glutamate 5-semialdehyde + L-Glutamate (R02283, EC 2.6.1.11). Catalysed by acetylornithine/N-succinyldiaminopimelate aminotransferase: argD (MTP04_27470).
(5) N-Acetylornithine => L-Ornithine. N-Acetylornithine + L-Glutamate <=> L-Ornithine + N-Acetyl-L-glutamate (R02282, EC 2.3.1.35). Catalysed by glutamate N-acetyltransferase / amino-acid N-acetyltransferase: argJ.

Leucine biosynthesis, 2-oxoisovalerate => 2-oxoisocaproate (module M00432, complete in this genome)
(1) 3-Methyl-2-oxobutanoic acid + Acetyl-CoA => alpha-Isopropylmalate. alpha-Isopropylmalate + CoA <=> Acetyl-CoA + 3-Methyl-2-oxobutanoic acid + H2O (R01213, EC 2.3.3.13). Catalysed by 2-isopropylmalate synthase: leuA (MTP04_18640).
(2) alpha-Isopropylmalate => (2R,3S)-3-Isopropylmalate. alpha-Isopropylmalate <=> 2-Isopropylmaleate + H2O (R03968, EC 4.2.1.33). Catalysed by 3-isopropylmalate/(R)-2-methylmalate dehydratase large subunit: leuC (MTP04_18620); 3-isopropylmalate/(R)-2-methylmalate dehydratase small subunit: leuD (MTP04_18610). Then: (2R,3S)-3-Isopropylmalate <=> 2-Isopropylmaleate + H2O (R04001, EC 4.2.1.33). Catalysed by 3-isopropylmalate/(R)-2-methylmalate dehydratase large subunit: leuC; 3-isopropylmalate/(R)-2-methylmalate dehydratase small subunit: leuD.
(3) (2R,3S)-3-Isopropylmalate => 4-Methyl-2-oxopentanoate. (2R,3S)-3-Isopropylmalate + NAD+ <=> (2S)-2-Isopropyl-3-oxosuccinate + NADH + H+ (R04426, EC 1.1.1.85). Catalysed by 3-isopropylmalate dehydrogenase: leuB (MTP04_18630). Then: 4-Methyl-2-oxopentanoate + CO2 <=> (2S)-2-Isopropyl-3-oxosuccinate (R01652). Non-enzymatic.

Isoleucine biosynthesis, pyruvate => 2-oxobutanoate (module M00535, partly present)
(1) Pyruvate => (R)-2-Methylmalate. Reaction R07399. No gene is listed for this step.
(2) (R)-2-Methylmalate => 2-Methylmaleate. (R)-2-Methylmalate <=> 2-Methylmaleate + H2O (R03896, EC 4.2.1.35). Catalysed by 3-isopropylmalate/(R)-2-methylmalate dehydratase large subunit: leuC; 3-isopropylmalate/(R)-2-methylmalate dehydratase small subunit: leuD.
(3) 2-Methylmaleate => D-erythro-3-Methylmalate. 2-Methylmaleate + H2O <=> D-erythro-3-Methylmalate (R03898, EC 4.2.1.35). Catalysed by 3-isopropylmalate/(R)-2-methylmalate dehydratase large subunit: leuC; 3-isopropylmalate/(R)-2-methylmalate dehydratase small subunit: leuD.
(4) D-erythro-3-Methylmalate => 2-Oxobutanoate. 2-Oxobutanoate + CO2 + NADH + H+ <=> D-erythro-3-Methylmalate + NAD+ (R00994, EC 1.1.1.85). Catalysed by 3-isopropylmalate dehydrogenase: leuB.

Further reactions
  L-Aspartate => 4-Phospho-L-aspartate. ATP + L-Aspartate <=> ADP + 4-Phospho-L-aspartate (R00480, EC 2.7.2.4). Catalysed by aspartate kinase: MTP04_16540, dapG (MTP04_26410).
  4-Phospho-L-aspartate => L-Aspartate 4-semialdehyde. L-Aspartate 4-semialdehyde + Orthophosphate + NADP+ <=> 4-Phospho-L-aspartate + NADPH + H+ (R02291, EC 1.2.1.11). Catalysed by aspartate-semialdehyde dehydrogenase: asd (MTP04_13290).
  Links 2-Oxoglutarate + L-Phenylalanine and L-Glutamate + Phenylpyruvate. L-Phenylalanine + 2-Oxoglutarate <=> Phenylpyruvate + L-Glutamate (R00694, EC 2.6.1.1). Catalysed by aspartate aminotransferase: aspB_1 (MTP04_15490).
  Links 2-Oxoglutarate + L-Tyrosine and L-Glutamate + 3-(4-Hydroxyphenyl)pyruvate. L-Tyrosine + 2-Oxoglutarate <=> 3-(4-Hydroxyphenyl)pyruvate + L-Glutamate (R00734, EC 2.6.1.1). Catalysed by aspartate aminotransferase: aspB_1.
  2-Oxoglutarate => Succinyl-CoA. 2 Reduced ferredoxin + Succinyl-CoA + CO2 + 2 H+ <=> 2 Oxidized ferredoxin + 2-Oxoglutarate + CoA (R01197, EC 1.2.7.11, 1.2.7.3). Catalysed by 2-oxoglutarate/2-oxoacid ferredoxin oxidoreductase subunit alpha: porA (MTP04_13730); 2-oxoglutarate/2-oxoacid ferredoxin oxidoreductase subunit beta: MTP04_13740.
  2-Oxoglutarate => Succinyl-CoA. 2-Oxoglutarate + CoA + NAD+ <=> Succinyl-CoA + CO2 + NADH + H+ (R08549, EC 1.2.1.105). Catalysed by 2-oxoglutarate dehydrogenase E1 component: odhA (MTP04_17130); dihydrolipoyl dehydrogenase: pdhD (MTP04_11200), MTP04_21740; 2-oxoglutarate dehydrogenase E2 component (dihydrolipoamide succinyltransferase): odhB (MTP04_17140).
  2-Oxoadipate => Glutaryl-CoA. 2-Oxoadipate + CoA + NAD+ <=> Glutaryl-CoA + CO2 + NADH + H+ (R01933, EC 1.2.1.-). Catalysed by dihydrolipoyl dehydrogenase: pdhD, MTP04_21740; 2-oxoglutarate dehydrogenase E2 component (dihydrolipoamide succinyltransferase): odhB.
  2-Oxoadipate <=> L-2-Aminoadipate. L-2-Aminoadipate + 2-Oxoglutarate <=> 2-Oxoadipate + L-Glutamate (R01939, EC 2.6.1.39). Catalysed by 2-aminoadipate transaminase: MTP04_06360, MTP04_32810.
  Pyruvate => Acetyl-CoA. Pyruvate + CoA + NAD+ <=> Acetyl-CoA + CO2 + NADH + H+ (R00209, EC 1.2.1.104). Catalysed by pyruvate dehydrogenase E1 component subunit alpha: pdhA (MTP04_11170); pyruvate dehydrogenase E1 component subunit beta: pdhB (MTP04_11180); dihydrolipoyl dehydrogenase: pdhD, MTP04_21740; pyruvate dehydrogenase E2 component (dihydrolipoyllysine-residue acetyltransferase): pdhC (MTP04_11190).
  Pyruvate => Acetyl-CoA. 2 Reduced ferredoxin + Acetyl-CoA + CO2 + 2 H+ <=> 2 Oxidized ferredoxin + Pyruvate + CoA (R01196, EC 1.2.7.11). Catalysed by 2-oxoglutarate/2-oxoacid ferredoxin oxidoreductase subunit alpha: porA; 2-oxoglutarate/2-oxoacid ferredoxin oxidoreductase subunit beta: MTP04_13740.
  3-Methyl-2-oxobutanoic acid => 2-Methylpropanoyl-CoA. 3-Methyl-2-oxobutanoic acid + CoA + NAD+ <=> 2-Methylpropanoyl-CoA + CO2 + NADH + H+ (R01210, EC 1.2.1.25). Catalysed by 2-oxoisovalerate dehydrogenase E1 component subunit alpha: MTP04_21730; 2-oxoisovalerate dehydrogenase E1 component subunit beta: bfmBAB (MTP04_21720); dihydrolipoyl dehydrogenase: pdhD, MTP04_21740; 2-oxoisovalerate dehydrogenase E2 component (dihydrolipoyl transacylase): MTP04_21710.
  2-Oxobutanoate <=> (S)-2-Aminobutanoate. (S)-2-Aminobutanoate + 2-Oxoglutarate <=> 2-Oxobutanoate + L-Glutamate (R10991, EC 2.6.1.42). Catalysed by branched-chain amino acid aminotransferase: ilvK.
  (S)-3-Methyl-2-oxopentanoic acid => (S)-2-Methylbutanoyl-CoA. (S)-3-Methyl-2-oxopentanoic acid + CoA + NAD+ <=> (S)-2-Methylbutanoyl-CoA + CO2 + NADH + H+ (R03171, EC 1.2.1.25). Catalysed by 2-oxoisovalerate dehydrogenase E1 component subunit alpha: MTP04_21730; 2-oxoisovalerate dehydrogenase E1 component subunit beta: bfmBAB; dihydrolipoyl dehydrogenase: pdhD, MTP04_21740; 2-oxoisovalerate dehydrogenase E2 component (dihydrolipoyl transacylase): MTP04_21710.
  Oxaloacetate <=> L-Aspartate. L-Aspartate + 2-Oxoglutarate <=> Oxaloacetate + L-Glutamate (R00355, EC 2.6.1.1). Catalysed by aspartate aminotransferase: aspB_1.
  alpha-Isopropylmalate => (2R,3S)-3-Isopropylmalate. (2R,3S)-3-Isopropylmalate <=> alpha-Isopropylmalate (R10170, EC 4.2.1.33). Catalysed by 3-isopropylmalate/(R)-2-methylmalate dehydratase large subunit: leuC; 3-isopropylmalate/(R)-2-methylmalate dehydratase small subunit: leuD.
  (2R,3S)-3-Isopropylmalate => 4-Methyl-2-oxopentanoate. (2R,3S)-3-Isopropylmalate + NAD+ <=> 4-Methyl-2-oxopentanoate + CO2 + NADH + H+ (R10052, EC 1.1.1.85). Catalysed by 3-isopropylmalate dehydrogenase: leuB.
  4-Methyl-2-oxopentanoate <=> L-Leucine. L-Leucine + 2-Oxoglutarate <=> 4-Methyl-2-oxopentanoate + L-Glutamate (R01090, EC 2.6.1.42). Catalysed by branched-chain amino acid aminotransferase: ilvK.
  4-Methyl-2-oxopentanoate => 3-Methylbutanoyl-CoA. 4-Methyl-2-oxopentanoate + CoA + NAD+ <=> 3-Methylbutanoyl-CoA + CO2 + NADH + H+ (R01651, EC 1.2.1.25). Catalysed by 2-oxoisovalerate dehydrogenase E1 component subunit alpha: MTP04_21730; 2-oxoisovalerate dehydrogenase E1 component subunit beta: bfmBAB; dihydrolipoyl dehydrogenase: pdhD, MTP04_21740; 2-oxoisovalerate dehydrogenase E2 component (dihydrolipoyl transacylase): MTP04_21710.
  L-Alanine <=> Pyruvate. L-Alanine + Glyoxylate <=> Pyruvate + Glycine (R00369, EC 2.6.1.-). Catalysed by 2-aminoadipate transaminase: MTP04_06360, MTP04_32810.
  2-(2'-Methylthio)ethylmalic acid <=> 3-(2'-Methylthio)ethylmalic acid (R08620, EC 4.2.1.170). Catalysed by 3-isopropylmalate/(R)-2-methylmalate dehydratase large subunit: leuC.
  Links 2-Oxo-5-methylthiopentanoic acid and Homomethionine. 2-Oxo-5-methylthiopentanoic acid + L-Amino acid <=> Homomethionine + 2-Oxo acid (R08622, EC 2.6.1.-). Catalysed by branched-chain amino acid aminotransferase: ilvK.
  2-(3'-Methylthio)propylmalic acid <=> 3-(3'-Methylthio)propylmalic acid (R08624, EC 4.2.1.170). Catalysed by 3-isopropylmalate/(R)-2-methylmalate dehydratase large subunit: leuC.
  Links 2-Oxo-6-methylthiohexanoic acid and Dihomomethionine. 2-Oxo-6-methylthiohexanoic acid + L-Amino acid <=> Dihomomethionine + 2-Oxo acid (R08626, EC 2.6.1.-). Catalysed by branched-chain amino acid aminotransferase: ilvK.
  2-(4'-Methylthio)butylmalic acid <=> 3-(4'-Methylthio)butylmalic acid (R08628, EC 4.2.1.170). Catalysed by 3-isopropylmalate/(R)-2-methylmalate dehydratase large subunit: leuC.
  2-(5'-Methylthio)pentylmalic acid <=> 3-(5'-Methylthio)pentylmalic acid (R08634, EC 4.2.1.170). Catalysed by 3-isopropylmalate/(R)-2-methylmalate dehydratase large subunit: leuC.
  2-(6'-Methylthio)hexylmalic acid <=> 3-(6'-Methylthio)hexylmalic acid (R08641, EC 4.2.1.170). Catalysed by 3-isopropylmalate/(R)-2-methylmalate dehydratase large subunit: leuC.
  2-(7'-Methylthio)heptylmalic acid <=> 3-(7'-Methylthio)heptylmalic acid (R08645, EC 4.2.1.170). Catalysed by 3-isopropylmalate/(R)-2-methylmalate dehydratase large subunit: leuC.

Modules complete in this genome
  Valine/isoleucine biosynthesis, pyruvate => valine / 2-oxobutanoate => isoleucine (M00019)
  Ornithine biosynthesis, glutamate => ornithine (M00028)
  Citrate cycle, first carbon oxidation, oxaloacetate => 2-oxoglutarate (M00010)
  Citrate cycle, second carbon oxidation, 2-oxoglutarate => oxaloacetate (M00011)
  Leucine biosynthesis, 2-oxoisovalerate => 2-oxoisocaproate (M00432)
  Pyruvate oxidation, pyruvate => acetyl-CoA (M00307)
